2014_08_27_model (marichards/methanococcus): Streptomycin biosynthesis
Organism: an organism or community that the file does not name
4 reactions and 2 genes.
The model file names no subsystems; reactions are grouped by the subsystem or pathway that their identifiers have in BiGG, VMH, KEGG or MetaCyc, so a group may be only a fragment of its pathway.

reaction | equation | compartment | EC | gene rule | PMID
dTTP:alpha-D-glucose-1-phosphate thymidylyltransferase | TTP + Glucose-1-phosphate → PPi + dTDPglucose | cytosol | 2.7.7.24 | mmp1076 | -
dTDPglucose 4,6-hydro-lyase | dTDPglucose → H2O + dTDP-4-oxo-6-deoxy-D-glucose | cytosol | 4.2.1.46 | mmp1090 | -
dTDP-4-dehydro-6-deoxy-D-glucose 3,5-epimerase | dTDP-4-oxo-6-deoxy-D-glucose → dTDP-4-oxo-L-rhamnose | cytosol | 5.1.3.13 | - | -
dTDP-6-deoxy-L-mannose:NADP+ 4-oxidoreductase | H + NADPH + dTDP-4-oxo-L-rhamnose → NADP + dTDP-rhamnose | cytosol | 1.1.1.133 | - | -